Pathway: Biosynthesis of secondary metabolites - Micromonospora cathayae (part 2 of 2)
KEGG pathway mcay01110
Organism: Micromonospora cathayae (Prokaryotes > Bacteria > Actinomycetota > Micromonospora)
Projected from a reference pathway through KEGG orthologs, so not all of it need apply to this organism.
Only part of this genome's gene assignments is listed here.

[Further reactions]
- (R)-Pantoate + beta-Alanine <=> Pantothenate. ATP + (R)-Pantoate + beta-Alanine <=> AMP + Diphosphate + Pantothenate (R02473, EC 6.3.2.1). Catalysed by pantoate--beta-alanine ligase: panC (PVK37_04360).
- L-Homoserine <=> O-Phospho-L-homoserine. ATP + L-Homoserine <=> ADP + O-Phospho-L-homoserine (R01771, EC 2.7.1.39). Catalysed by homoserine kinase: thrB (PVK37_00690).
- O-Phospho-L-homoserine <=> L-Threonine. O-Phospho-L-homoserine + H2O <=> L-Threonine + Orthophosphate (R01466, EC 4.2.3.1). Catalysed by threonine synthase: thrC (PVK37_00705), PVK37_16895.
- D-Glucose 1-phosphate <=> dTDP-glucose. dTTP + D-Glucose 1-phosphate <=> Diphosphate + dTDP-glucose (R02328, EC 2.7.7.24). Catalysed by glucose-1-phosphate thymidylyltransferase: rfbA (PVK37_23815).
- Prephenate <=> Phenylpyruvate. Prephenate <=> Phenylpyruvate + H2O + CO2 (R01373, EC 4.2.1.51). Catalysed by prephenate dehydratase: pheA (PVK37_05810).
- Phenylpyruvate <=> L-Phenylalanine. L-Phenylalanine + 2-Oxoglutarate <=> Phenylpyruvate + L-Glutamate (R00694, EC 2.6.1.9). Catalysed by histidinol-phosphate aminotransferase: hisC.
- L-Arogenate <=> L-Phenylalanine. L-Arogenate <=> L-Phenylalanine + H2O + CO2 (R00691, EC 4.2.1.51). Catalysed by prephenate dehydratase: pheA.
- O-Acetyl-L-serine + Hydrogen sulfide <=> L-Cysteine. O-Acetyl-L-serine + Hydrogen sulfide <=> L-Cysteine + Acetate (R00897, EC 2.5.1.47). Catalysed by cysteine synthase: PVK37_25840.
- Ultra-long-chain mono-unsaturated trans-2-enoyl-[acyl-carrier protein] <=> Ultra-long-chain mono-unsaturated acyl-[acyl-carrier protein]. Ultra-long-chain mono-unsaturated acyl-[acyl-carrier protein] + NAD+ <=> Ultra-long-chain mono-unsaturated trans-2-enoyl-[acyl-carrier protein] + NADH + H+ (R13269, EC 1.3.1.118). Catalysed by meromycolic acid enoyl-[acyl-carrier protein] reductase: fabI (PVK37_27280).
- Ultra-long-chain di-unsaturated trans-2-enoyl-[acyl-carrier protein] <=> Ultra-long-chain di-unsaturated acyl-[acyl-carrier protein]. Ultra-long-chain di-unsaturated acyl-[acyl-carrier protein] + NAD+ <=> Ultra-long-chain di-unsaturated trans-2-enoyl-[acyl-carrier protein] + NADH + H+ (R13273, EC 1.3.1.118). Catalysed by meromycolic acid enoyl-[acyl-carrier protein] reductase: fabI.
- Propanoyl-CoA + Malonyl-CoA <=> 3,5,7,9,11,13,15,17,19-Nonaoxo-henicosanoyl-[acp]. Propanoyl-CoA + 9 Malonyl-CoA + Acyl-carrier protein <=> 3,5,7,9,11,13,15,17,19-Nonaoxo-henicosanoyl-[acp] + 9 CO2 + 9 CoA (R06644, EC 2.3.1.-). Catalysed by minimal PKS chain-length factor (CLF/KS beta): PVK37_16755, PVK37_24375.
- 7,9,12-Decaketide intermediate 4 <=> 7,9,12-Decaketide intermediate 5. 7,9,12-Decaketide intermediate 4 + NADPH + H+ <=> 7,9,12-Decaketide intermediate 5 + NADP+ (R09264, EC 1.1.1.-). Catalysed by ketoreductase: fabG.
- Acetaldehyde <=> Acetate. Acetaldehyde + NAD+ + H2O <=> Acetate + NADH + H+ (R00710, EC 1.2.1.3). Catalysed by aldehyde dehydrogenase (NAD+): PVK37_10540.
- Acetate <=> Acetyl-CoA. ATP + Acetate + CoA <=> AMP + Diphosphate + Acetyl-CoA (R00235, EC 6.2.1.1). Catalysed by acetyl-CoA synthetase: acs (PVK37_08150).
- cis-beta-D-Glucosyl-2-hydroxycinnamate <=> cis-2-Hydroxycinnamate. cis-beta-D-Glucosyl-2-hydroxycinnamate + H2O <=> cis-2-Hydroxycinnamate + D-Glucose (R04998, EC 3.2.1.21). Catalysed by beta-glucosidase: PVK37_21050, PVK37_23195; beta-glucosidase: PVK37_15320.
- 4-Hydroxybenzoyl-CoA <=> 4-Hydroxybenzoate. 4-Hydroxybenzoyl-CoA + H2O <=> 4-Hydroxybenzoate + CoA (R01301, EC 3.1.2.23). Catalysed by 4-hydroxybenzoyl-CoA thioesterase: PVK37_25705.
- Pyruvate <=> Phosphoenolpyruvate. ATP + Pyruvate <=> ADP + Phosphoenolpyruvate (R00200, EC 2.7.1.40). Catalysed by pyruvate kinase: pyk (PVK37_28090).
- Pyruvate <=> Acetyl-CoA. Pyruvate + CoA + NAD+ <=> Acetyl-CoA + CO2 + NADH + H+ (R00209, EC 1.2.1.104). Catalysed by dihydrolipoyl dehydrogenase: lpdA; pyruvate dehydrogenase E2 component (dihydrolipoyllysine-residue acetyltransferase): sucB (PVK37_29160).
- Pyruvate <=> Acetyl-CoA. 2 Reduced ferredoxin + Acetyl-CoA + CO2 + 2 H+ <=> 2 Oxidized ferredoxin + Pyruvate + CoA (R01196, EC 1.2.7.11). Catalysed by 2-oxoglutarate/2-oxoacid ferredoxin oxidoreductase subunit beta: PVK37_09630.
- Oxaloacetate <=> Phosphoenolpyruvate. GTP + Oxaloacetate <=> GDP + Phosphoenolpyruvate + CO2 (R00431, EC 4.1.1.32). Catalysed by phosphoenolpyruvate carboxykinase (GTP): PVK37_10780.
- Oxaloacetate <=> Phosphoenolpyruvate. ITP + Oxaloacetate <=> IDP + Phosphoenolpyruvate + CO2 (R00726, EC 4.1.1.32). Catalysed by phosphoenolpyruvate carboxykinase (GTP): PVK37_10780.
- Sinapyl alcohol <=> Syringyl lignin (R03919, EC 1.11.1.21). Catalysed by catalase-peroxidase: katG (PVK37_25145).
- 3-(4-Hydroxyphenyl)pyruvate <=> (S)-4-Hydroxymandelate. 3-(4-Hydroxyphenyl)pyruvate + Oxygen <=> (S)-4-Hydroxymandelate + CO2 (R06632, EC 1.13.11.46). Catalysed by 4-hydroxymandelate synthase: hppD (PVK37_21320).
- L-Tyrosine <=> 3-(4-Hydroxyphenyl)pyruvate. L-Tyrosine + 2-Oxoglutarate <=> 3-(4-Hydroxyphenyl)pyruvate + L-Glutamate (R00734, EC 2.6.1.9). Catalysed by histidinol-phosphate aminotransferase: hisC.
- Coniferyl alcohol <=> Guaiacyl lignin (R02596, EC 1.11.1.21). Catalysed by catalase-peroxidase: katG.
- 4-Coumaryl alcohol <=> p-Hydroxyphenyl lignin (R04007, EC 1.11.1.21). Catalysed by catalase-peroxidase: katG.
- Dimethylallyl diphosphate <=> tRNA containing 6-isopentenyladenosine. Dimethylallyl diphosphate + tRNA adenine <=> Diphosphate + tRNA containing 6-isopentenyladenosine (R01122, EC 2.5.1.75). Catalysed by tRNA dimethylallyltransferase: miaA (PVK37_14830).
- 3-[(1-Carboxyvinyl)oxy]benzoate <=> 6-Amino-6-deoxyfutalosine. S-Adenosyl-L-methionine + 3-[(1-Carboxyvinyl)oxy]benzoate + H2O <=> 6-Amino-6-deoxyfutalosine + L-Methionine + HCO3- (R10667, EC 2.5.1.120). Catalysed by aminodeoxyfutalosine synthase: mqnE (PVK37_07825).
- Dehypoxanthine futalosine <=> Cyclic dehypoxanthine futalosine. Dehypoxanthine futalosine + S-Adenosyl-L-methionine <=> Cyclic dehypoxanthine futalosine + 5'-Deoxyadenosine + L-Methionine (R08588, EC 1.21.98.1). Catalysed by cyclic dehypoxanthinyl futalosine synthase: mqnC (PVK37_07960).
- Menaquinone <=> Menaquinol. Menaquinone + H+ + NADH <=> Menaquinol + NAD+ (R02964, EC 1.6.5.2). Catalysed by NAD(P)H dehydrogenase (quinone): wrbA (PVK37_26990).
- Phylloquinol <=> Phylloquinone. Phylloquinone + NADH + H+ <=> Phylloquinol + NAD+ (R03816, EC 1.6.5.2). Catalysed by NAD(P)H dehydrogenase (quinone): wrbA.
- L-Valine <=> 3-Methyl-2-oxobutanoic acid. L-Valine + H2O + NAD+ <=> 3-Methyl-2-oxobutanoic acid + Ammonia + NADH + H+ (R01434, EC 1.4.1.23). Catalysed by valine dehydrogenase (NAD+): PVK37_07175.
- 2-Oxoglutarate <=> Succinyl-CoA. 2 Reduced ferredoxin + Succinyl-CoA + CO2 + 2 H+ <=> 2 Oxidized ferredoxin + 2-Oxoglutarate + CoA (R01197, EC 1.2.7.11, 1.2.7.3). Catalysed by 2-oxoglutarate/2-oxoacid ferredoxin oxidoreductase subunit beta: PVK37_09630.
- 2-Oxoglutarate <=> Succinyl-CoA. 2-Oxoglutarate + CoA + NAD+ <=> Succinyl-CoA + CO2 + NADH + H+ (R08549, EC 1.2.1.105). Catalysed by dihydrolipoyl dehydrogenase: lpdA.
- L-Glutamate <=> 2-Oxoglutarate. 2 L-Glutamate + NADP+ <=> L-Glutamine + 2-Oxoglutarate + NADPH + H+ (R00114, EC 1.4.1.13). Catalysed by glutamate synthase (NADPH) large chain: gltB (PVK37_28205).
- L-Glutamate <=> L-Glutamyl 5-phosphate. ATP + L-Glutamate <=> ADP + L-Glutamyl 5-phosphate (R00239, EC 2.7.2.11). Catalysed by glutamate 5-kinase: proB (PVK37_02875).
- L-Glutamate <=> N-Acetyl-L-glutamate. Acetyl-CoA + L-Glutamate <=> CoA + N-Acetyl-L-glutamate (R00259, EC 2.3.1.1). Catalysed by glutamate N-acetyltransferase / amino-acid N-acetyltransferase: argJ (PVK37_17905).
- N-Acetyl-L-glutamate <=> N-Acetyl-L-glutamate 5-phosphate. ATP + N-Acetyl-L-glutamate <=> ADP + N-Acetyl-L-glutamate 5-phosphate (R02649, EC 2.7.2.8). Catalysed by acetylglutamate kinase: argB (PVK37_17910).
- Uroporphyrinogen I <=> Coproporphyrinogen I. Uroporphyrinogen I <=> Coproporphyrinogen I + 4 CO2 (R04972, EC 4.1.1.37). Catalysed by uroporphyrinogen decarboxylase: hemE.
- Coproporphyrinogen III <=> Coproporphyrin III. Coproporphyrinogen III + 3 Oxygen <=> Coproporphyrin III + 3 Hydrogen peroxide (R04178, EC 1.3.3.15). Catalysed by protoporphyrinogen/coproporphyrinogen III oxidase: hemG.
- O-Phospho-L-serine <=> 3-Phosphonooxypyruvate. O-Phospho-L-serine + 2-Oxoglutarate <=> 3-Phosphonooxypyruvate + L-Glutamate (R04173, EC 2.6.1.52). Catalysed by phosphoserine aminotransferase: serC (PVK37_08730).
- L-Serine <=> L-Cysteine. L-Serine + Hydrogen sulfide <=> L-Cysteine + H2O (R00891, EC 4.2.1.22). Catalysed by cystathionine beta-synthase: PVK37_11095.
- L-Serine <=> L-Cystathionine. L-Serine + L-Homocysteine <=> L-Cystathionine + H2O (R01290, EC 4.2.1.22). Catalysed by cystathionine beta-synthase: PVK37_11095.
- L-Cystathionine <=> L-Homocysteine. L-Cystathionine + H2O <=> L-Homocysteine + Ammonia + Pyruvate (R01286, EC 4.4.1.13). Catalysed by cysteine-S-conjugate beta-lyase: PVK37_25155.
- L-Homocysteine <=> L-Methionine. 5-Methyltetrahydrofolate + L-Homocysteine <=> Tetrahydrofolate + L-Methionine (R00946, EC 2.1.1.13). Catalysed by 5-methyltetrahydrofolate--homocysteine methyltransferase: metH (PVK37_20705).
- 2-(2'-Methylthio)ethylmalic acid <=> 3-(2'-Methylthio)ethylmalic acid (R08620, EC 4.2.1.170). Catalysed by 3-isopropylmalate/(R)-2-methylmalate dehydratase large subunit: leuC.
- D-Glycerate <=> 2-Phospho-D-glycerate. D-Glycerate + ATP <=> 2-Phospho-D-glycerate + ADP (R08572, EC 2.7.1.165). Catalysed by glycerate 2-kinase: PVK37_29060.
- 2-Phospho-D-glycerate <=> Phosphoenolpyruvate. 2-Phospho-D-glycerate <=> Phosphoenolpyruvate + H2O (R00658, EC 4.2.1.11). Catalysed by enolase 1/2/3: eno (PVK37_05310), eno (PVK37_10960).
- 2-Phospho-D-glycerate <=> 3-Phospho-D-glycerate (R01518, EC 5.4.2.11). Catalysed by 2,3-bisphosphoglycerate-dependent phosphoglycerate mutase: PVK37_03805.
- Ammonia <=> L-Glutamine. L-Glutamine + H2O <=> L-Glutamate + Ammonia (R00256, EC 3.5.1.2, 6.3.5.5). Catalysed by carbamoyl-phosphate synthase large subunit: carB; carbamoyl-phosphate synthase small subunit: carA; phosphoribosylformylglycinamidine synthase subunit PurQ / glutaminase: purQ (PVK37_07125).
- L-Proline <=> (S)-1-Pyrroline-5-carboxylate. L-Proline + NAD+ <=> (S)-1-Pyrroline-5-carboxylate + NADH + H+ (R01248, EC 1.5.1.2). Catalysed by pyrroline-5-carboxylate reductase: proC (PVK37_28810).
- L-Proline <=> (S)-1-Pyrroline-5-carboxylate. L-Proline + NADP+ <=> (S)-1-Pyrroline-5-carboxylate + NADPH + H+ (R01251, EC 1.5.1.2). Catalysed by pyrroline-5-carboxylate reductase: proC.
- ATP + Glycerol <=> ADP + sn-Glycerol 3-phosphate (R00847, EC 2.7.1.30). Catalysed by glycerol kinase: glpK (PVK37_01300).
- Links D-Glyceraldehyde and D-Glycerate. D-Glyceraldehyde + NAD+ + H2O <=> D-Glycerate + NADH + H+ (R01752, EC 1.2.1.3). Catalysed by aldehyde dehydrogenase (NAD+): PVK37_10540.
- ADP <=> ATP. ATP + NDP <=> ADP + Nucleoside triphosphate (R00331, EC 2.7.4.6). Catalysed by nucleoside-diphosphate kinase: ndk (PVK37_31240).
- N-Acetyl-L-glutamate 5-semialdehyde <=> N-Acetyl-L-glutamate 5-phosphate. N-Acetyl-L-glutamate 5-semialdehyde + Orthophosphate + NADP+ <=> N-Acetyl-L-glutamate 5-phosphate + NADPH + H+ (R03443, EC 1.2.1.38). Catalysed by N-acetyl-gamma-glutamyl-phosphate reductase: argC (PVK37_17900).
- D-Ribulose 5-phosphate <=> D-Xylulose 5-phosphate (R01529, EC 5.1.3.1). Catalysed by ribulose-phosphate 3-epimerase: rpe (PVK37_17780).
- D-Fructose 1,6-bisphosphate <=> Glycerone phosphate + D-Glyceraldehyde 3-phosphate (R01068, EC 4.1.2.13). Catalysed by fructose-bisphosphate aldolase, class II: fbaA (PVK37_06955).
- D-Glyceraldehyde 3-phosphate <=> Glycerone phosphate (R01015, EC 5.3.1.1). Catalysed by triosephosphate isomerase (TIM): tpiA (PVK37_27750).
- D-Glyceraldehyde 3-phosphate <=> 3-Phospho-D-glyceroyl phosphate. D-Glyceraldehyde 3-phosphate + Orthophosphate + NAD+ <=> 3-Phospho-D-glyceroyl phosphate + NADH + H+ (R01061, EC 1.2.1.12). Catalysed by glyceraldehyde 3-phosphate dehydrogenase (phosphorylating): gap (PVK37_27760).
- D-Glyceraldehyde 3-phosphate + Sedoheptulose 7-phosphate <=> D-Erythrose 4-phosphate + D-Fructose 6-phosphate. Sedoheptulose 7-phosphate + D-Glyceraldehyde 3-phosphate <=> D-Erythrose 4-phosphate + D-Fructose 6-phosphate (R08575, EC 2.2.1.2). Catalysed by transaldolase: tal (PVK37_27720).
- D-Fructose 6-phosphate <=> D-Fructose 1,6-bisphosphate. D-Fructose 1,6-bisphosphate + H2O <=> D-Fructose 6-phosphate + Orthophosphate (R00762, EC 3.1.3.11). Catalysed by fructose-1,6-bisphosphatase II: glpX (PVK37_10855).
- L-2-Aminoadipate <=> 2-Oxoadipate. L-2-Aminoadipate + 2-Oxoglutarate <=> 2-Oxoadipate + L-Glutamate (R01939, EC 2.6.1.39). Catalysed by 2-aminoadipate transaminase: PVK37_05565.
- 2-Oxoadipate <=> Glutaryl-CoA. 2-Oxoadipate + CoA + NAD+ <=> Glutaryl-CoA + CO2 + NADH + H+ (R01933, EC 1.2.1.-). Catalysed by dihydrolipoyl dehydrogenase: lpdA.
- Indole <=> L-Tryptophan. L-Serine + Indole <=> L-Tryptophan + H2O (R00674, EC 4.2.1.20). Catalysed by tryptophan synthase alpha chain: trpA.
- L-Arginine <=> Urea + L-Ornithine. L-Arginine + H2O <=> L-Ornithine + Urea (R00551, EC 3.5.3.1). Catalysed by arginase: PVK37_18280.
- Agmatine <=> Putrescine. Agmatine + H2O <=> Putrescine + Urea (R01157, EC 3.5.3.11). Catalysed by agmatinase: speB (PVK37_11415).
- Isocitrate <=> Oxalosuccinate. Isocitrate + NADP+ <=> Oxalosuccinate + NADPH + H+ (R01899, EC 1.1.1.42). Catalysed by isocitrate dehydrogenase: PVK37_01825.
- Oxalosuccinate <=> 2-Oxoglutarate. Oxalosuccinate <=> 2-Oxoglutarate + CO2 (R00268, EC 1.1.1.42). Catalysed by isocitrate dehydrogenase: PVK37_01825.
- (S)-Malate <=> Fumarate. (S)-Malate <=> Fumarate + H2O (R01082, EC 4.2.1.2). Catalysed by fumarate hydratase, class II: PVK37_04145.
- D-Glucose 1-phosphate <=> alpha-D-Glucose 6-phosphate (R00959, EC 5.4.2.2). Catalysed by phosphoglucomutase: pgm (PVK37_16270).
- beta-D-Glucose 6-phosphate <=> D-Glucono-1,5-lactone 6-phosphate. beta-D-Glucose 6-phosphate + NADP+ <=> D-Glucono-1,5-lactone 6-phosphate + NADPH + H+ (R02736, EC 1.1.1.363, 1.1.1.49). Catalysed by glucose-6-phosphate 1-dehydrogenase: zwf (PVK37_27730).
- D-Glucono-1,5-lactone 6-phosphate <=> 6-Phospho-D-gluconate. D-Glucono-1,5-lactone 6-phosphate + H2O <=> 6-Phospho-D-gluconate (R02035, EC 3.1.1.31). Catalysed by 6-phosphogluconolactonase: pgl (PVK37_27740).
- 6-Phospho-D-gluconate <=> D-Ribulose 5-phosphate. 6-Phospho-D-gluconate + NADP+ <=> D-Ribulose 5-phosphate + CO2 + NADPH + H+ (R01528, EC 1.1.1.44). Catalysed by 6-phosphogluconate dehydrogenase: gnd (PVK37_06290).
- 6-Phospho-D-gluconate <=> D-Ribulose 5-phosphate. 6-Phospho-D-gluconate + NAD+ <=> D-Ribulose 5-phosphate + CO2 + NADH + H+ (R10221, EC 1.1.1.343). Catalysed by 6-phosphogluconate dehydrogenase: gnd.
- beta-D-Glucose 6-phosphate <=> D-Glucono-1,5-lactone 6-phosphate. beta-D-Glucose 6-phosphate + NAD+ <=> D-Glucono-1,5-lactone 6-phosphate + NADH + H+ (R10907, EC 1.1.1.363). Catalysed by glucose-6-phosphate 1-dehydrogenase: zwf.
- D-Glucose 1-phosphate <=> D-Glucose 6-phosphate (R08639, EC 5.4.2.2). Catalysed by phosphoglucomutase: pgm.
- D-Glucose 6-phosphate <=> D-Glucose. ATP + D-Glucose <=> ADP + D-Glucose 6-phosphate (R00299, EC 2.7.1.2). Catalysed by glucokinase: PVK37_28875.
- Succinate <=> Succinyl-CoA. ATP + Succinate + CoA <=> ADP + Orthophosphate + Succinyl-CoA (R00405, EC 6.2.1.5). Catalysed by succinyl-CoA synthetase alpha subunit: sucD (PVK37_01875); succinyl-CoA synthetase beta subunit: sucC (PVK37_01880).
- Succinate <=> Fumarate. Quinone + Succinate <=> Hydroquinone + Fumarate (R02164, EC 1.3.5.1). Catalysed by succinate dehydrogenase flavoprotein subunit: PVK37_01620; succinate dehydrogenase iron-sulfur subunit: PVK37_01625.
- gamma-Carotene <=> Chlorobactene. gamma-Carotene + 2 Acceptor <=> Chlorobactene + 2 Reduced acceptor (R07541, EC 1.3.99.39). Catalysed by carotenoid phi-ring synthase / carotenoid chi-ring synthase: PVK37_04035.
- dTDP-glucose <=> dTDP-D-glucuronate. dTDP-glucose + 2 NAD+ + H2O <=> dTDP-D-glucuronate + 2 NADH + 2 H+ (R11471, EC 1.1.1.-). Catalysed by dTDP-alpha-D-glucose dehydrogenase: PVK37_23850.
- IMP <=> 1-(5'-Phosphoribosyl)-5-formamido-4-imidazolecarboxamide. IMP + H2O <=> 1-(5'-Phosphoribosyl)-5-formamido-4-imidazolecarboxamide (R01127, EC 3.5.4.10). Catalysed by phosphoribosylaminoimidazolecarboxamide formyltransferase / IMP cyclohydrolase: purH (PVK37_01845).
- Xanthosine 5'-phosphate <=> Xanthine. Xanthosine 5'-phosphate + Diphosphate <=> Xanthine + 5-Phospho-alpha-D-ribose 1-diphosphate (R02142, EC 2.4.2.8). Catalysed by hypoxanthine phosphoribosyltransferase: hpt (PVK37_04510).
- Xanthosine <=> Xanthine. Xanthosine + Orthophosphate <=> Xanthine + alpha-D-Ribose 1-phosphate (R02297, EC 2.4.2.1). Catalysed by purine-nucleoside phosphorylase: deoD (PVK37_04995).
- Sulfate <=> Adenylyl sulfate. ATP + Sulfate <=> Diphosphate + Adenylyl sulfate (R00529, EC 2.7.7.4). Catalysed by sulfate adenylyltransferase subunit 1: cysN (PVK37_09805), cysN (PVK37_10285); sulfate adenylyltransferase subunit 2: cysD (PVK37_09800), cysD (PVK37_10280); sulfate adenylyltransferase: cysC (PVK37_01810).
- L-Asparagine <=> L-Aspartate. ATP + L-Aspartate + L-Glutamine + H2O <=> AMP + Diphosphate + L-Asparagine + L-Glutamate (R00578, EC 6.3.5.4). Catalysed by asparagine synthase (glutamine-hydrolysing): asnB (PVK37_16875).
- 5-Phosphoribosylamine <=> 5-Phospho-alpha-D-ribose 1-diphosphate. 5-Phosphoribosylamine + Diphosphate + L-Glutamate <=> L-Glutamine + 5-Phospho-alpha-D-ribose 1-diphosphate + H2O (R01072, EC 2.4.2.14). Catalysed by amidophosphoribosyltransferase: purF (PVK37_07150).
- alpha-D-Glucose <=> beta-D-Glucose (R01602, EC 5.1.3.3). Catalysed by aldose 1-epimerase: PVK37_08750.
- beta-D-Glucose <=> beta-D-Glucose 6-phosphate. ATP + beta-D-Glucose <=> ADP + beta-D-Glucose 6-phosphate (R01600, EC 2.7.1.2). Catalysed by glucokinase: PVK37_28875.
- alpha-D-Glucose <=> alpha-D-Glucose 6-phosphate. ATP + alpha-D-Glucose <=> ADP + alpha-D-Glucose 6-phosphate (R01786, EC 2.7.1.2). Catalysed by glucokinase: PVK37_28875.
- Prunasin <=> Mandelonitrile. Prunasin + H2O <=> Mandelonitrile + D-Glucose (R02558, EC 3.2.1.21). Catalysed by beta-glucosidase: PVK37_21050, PVK37_23195; beta-glucosidase: PVK37_15320.
- Prunasin <=> Amygdalin. Prunasin + D-Glucose <=> Amygdalin + H2O (R02985, EC 3.2.1.21). Catalysed by beta-glucosidase: PVK37_21050, PVK37_23195; beta-glucosidase: PVK37_15320.
- Links (S)-2-Methylbutanoyl-CoA and CoA. (S)-2-Methylbutanoyl-CoA + Enzyme N6-(dihydrolipoyl)lysine <=> CoA + [Dihydrolipoyllysine-residue (2-methylpropanoyl)transferase] S-(2-methylbutanoyl)dihydrolipoyllysine (R03174, EC 2.3.1.168). Catalysed by 2-oxoisovalerate dehydrogenase E2 component (dihydrolipoyl transacylase): PVK37_21470.
- 5-Phosphoribosylamine <=> 5'-Phosphoribosylglycinamide. ATP + 5-Phosphoribosylamine + Glycine <=> ADP + Orthophosphate + 5'-Phosphoribosylglycinamide (R04144, EC 6.3.4.13). Catalysed by phosphoribosylamine---glycine ligase: purD (PVK37_06995).
- 5'-Phosphoribosylglycinamide <=> 5'-Phosphoribosyl-N-formylglycinamide. 10-Formyltetrahydrofolate + 5'-Phosphoribosylglycinamide <=> Tetrahydrofolate + 5'-Phosphoribosyl-N-formylglycinamide (R04325, EC 2.1.2.2). Catalysed by phosphoribosylglycinamide formyltransferase 1: purN (PVK37_01850).
- 5'-Phosphoribosyl-N-formylglycinamide <=> 2-(Formamido)-N1-(5'-phosphoribosyl)acetamidine. ATP + 5'-Phosphoribosyl-N-formylglycinamide + L-Glutamine + H2O <=> ADP + Orthophosphate + 2-(Formamido)-N1-(5'-phosphoribosyl)acetamidine + L-Glutamate (R04463, EC 6.3.5.3). Catalysed by phosphoribosylformylglycinamidine synthase subunit PurS: purS (PVK37_07120); phosphoribosylformylglycinamidine synthase subunit PurQ / glutaminase: purQ.
- 2-(Formamido)-N1-(5'-phosphoribosyl)acetamidine <=> Aminoimidazole ribotide. ATP + 2-(Formamido)-N1-(5'-phosphoribosyl)acetamidine <=> ADP + Orthophosphate + Aminoimidazole ribotide (R04208, EC 6.3.3.1). Catalysed by phosphoribosylformylglycinamidine cyclo-ligase: purM (PVK37_07155).
- 5-Carboxyamino-1-(5-phospho-D-ribosyl)imidazole <=> 1-(5-Phospho-D-ribosyl)-5-amino-4-imidazolecarboxylate (R07405, EC 5.4.99.18). Catalysed by 5-(carboxyamino)imidazole ribonucleotide mutase: purE (PVK37_11230).
- 1-(5'-Phosphoribosyl)-5-amino-4-(N-succinocarboxamide)-imidazole <=> 1-(5'-Phosphoribosyl)-5-amino-4-imidazolecarboxamide. 1-(5'-Phosphoribosyl)-5-amino-4-(N-succinocarboxamide)-imidazole <=> Fumarate + 1-(5'-Phosphoribosyl)-5-amino-4-imidazolecarboxamide (R04559, EC 4.3.2.2). Catalysed by adenylosuccinate lyase: purB (PVK37_07105).
- 1-(5'-Phosphoribosyl)-5-amino-4-imidazolecarboxamide <=> 1-(5'-Phosphoribosyl)-5-formamido-4-imidazolecarboxamide. 10-Formyltetrahydrofolate + 1-(5'-Phosphoribosyl)-5-amino-4-imidazolecarboxamide <=> Tetrahydrofolate + 1-(5'-Phosphoribosyl)-5-formamido-4-imidazolecarboxamide (R04560, EC 2.1.2.3). Catalysed by phosphoribosylaminoimidazolecarboxamide formyltransferase / IMP cyclohydrolase: purH.
- Bilirubin <=> Biliverdin. Bilirubin + Oxidised coenzyme F420-(gamma-Glu)n <=> Biliverdin + Reduced coenzyme F420-(gamma-Glu)n (R12481, EC 1.3.98.-). Catalysed by F420H(2)-dependent biliverdin reductase: PVK37_08865.
- Links Very-long-chain acyl-[acyl-carrier protein] and Very-long-chain trans-2-enoyl-[acyl-carrier protein]. Very-long-chain acyl-[acyl-carrier protein] + NAD+ <=> Very-long-chain trans-2-enoyl-[acyl-carrier protein] + NADH + H+ (R13265, EC 1.3.1.118). Catalysed by meromycolic acid enoyl-[acyl-carrier protein] reductase: fabI.
- UDP-glucose <=> Amylose. UDP-glucose + Amylose <=> UDP + Amylose (R00292, EC 2.4.1.11). Catalysed by glycogen synthase: PVK37_18750.
- Sucrose <=> D-Fructose. Sucrose + H2O <=> D-Fructose + D-Glucose (R00801, EC 3.2.1.20). Catalysed by alpha-glucosidase: PVK37_00315, PVK37_20315.
- alpha,alpha'-Trehalose 6-phosphate <=> alpha,alpha-Trehalose. alpha,alpha'-Trehalose 6-phosphate + H2O <=> alpha,alpha-Trehalose + Orthophosphate (R02778, EC 3.1.3.12). Catalysed by trehalose 6-phosphate phosphatase: otsB (PVK37_10800).
- (S)-3-Methyl-2-oxopentanoic acid + Enzyme N6-(lipoyl)lysine <=> [Dihydrolipoyllysine-residue (2-methylpropanoyl)transferase] S-(2-methylbutanoyl)dihydrolipoyllysine + CO2 (R04225, EC 1.2.4.4). Catalysed by 2-oxoisovalerate dehydrogenase E1 component subunit alpha: pdhA (PVK37_06790), pdhA (PVK37_21460).
- Enzyme N6-(dihydrolipoyl)lysine + NAD+ <=> Enzyme N6-(lipoyl)lysine + NADH + H+ (R07618, EC 1.8.1.4). Catalysed by dihydrolipoyl dehydrogenase: lpdA.
- Long-chain acyl-[acyl-carrier protein] + NAD+ <=> Long-chain trans-2-enoyl-[acyl-carrier protein] + NADH + H+ (R13261, EC 1.3.1.118). Catalysed by meromycolic acid enoyl-[acyl-carrier protein] reductase: fabI.

[Other genes on the map]
- ppdK (PVK37_30745): pyruvate, orthophosphate dikinase [K01006; EC 2.7.9.1]
- PVK37_19285: enediyne biosynthesis protein CalE1 [K21168]

[Modules complete in this genome]
- Valine/isoleucine biosynthesis, pyruvate => valine / 2-oxobutanoate => isoleucine (M00019)
- Riboflavin biosynthesis, plants and bacteria, GTP => riboflavin/FMN/FAD (M00125)
- C10-C20 isoprenoid biosynthesis, bacteria (M00364)
- C10-C20 isoprenoid biosynthesis, archaea (M00365)
- Histidine biosynthesis, PRPP => histidine (M00026)
- Glyoxylate cycle (M00012)
- Pantothenate biosynthesis, valine/L-aspartate => pantothenate (M00119)
- Leucine biosynthesis, 2-oxoisovalerate => 2-oxoisocaproate (M00432)
- Ornithine-ammonia cycle (M00978)
